Cardiolipin Biosynthesis CL(10:0/14:1(9Z)/16:1(11Z)/20:1(11Z)) (PW004582)

Organism: Saccharomyces cerevisiae S288C
Source: YMDB

Reactions of these enzymes among the pathway's metabolites
1. PA(10:0/14:1(9Z)) + Hydrogen Ion + Cytidine triphosphate => Pyrophosphate + CDP-DG(10:0/14:1(9Z)); enzyme: Phosphatidate cytidylyltransferase (CDS1), Phosphatidate cytidylyltransferase, mitochondrial (TAM41)
2. CDP-DG(10:0/14:1(9Z)) + Glycerol 3-phosphate => PGP(16:0/16:0) + Hydrogen Ion + Cytidine monophosphate; enzyme: CDP-diacylglycerol--glycerol-3-phosphate 3-phosphatidyltransferase (PGS1)
3. PGP(16:0/16:0) + water => phosphate + PG(16:0/16:0); enzyme: Phosphatidylglycerophosphatase GEP4, mitochondrial (GEP4)
4. PG(16:0/16:0) + CDP-DG(16:1(11Z)/20:1(11Z)) => Cytidine monophosphate + Hydrogen Ion + CL(10:0/14:1(9Z)/16:1(11Z)/20:1(11Z)); enzyme: Cardiolipin synthase (CRD1)
5. CL(10:0/14:1(9Z)/16:1(11Z)/20:1(11Z)) => 1-MLCL(0:0/16:0/16:0/16:0); enzyme: Cld1p (N1P9W4)
6. 2-MLCL(16:0/16:0/16:0/0:0) => CL(10:0/14:1(9Z)/16:1(11Z)/20:1(11Z)); enzyme: Taz1p (N1NWI7)

Proteins
Probable 1-acyl-sn-glycerol-3-phosphate acyltransferase (SLC1, YDL052C, P33333); Glycerol-3-phosphate O-acyltransferase 1 (GPT1, YBL011W, P32784); Glycerol-3-phosphate O-acyltransferase 2 (GPT2, YKR067W, P36148); Lysophospholipid acyltransferase (ALE1, YOR175C, Q08548); CDP-diacylglycerol--glycerol-3-phosphate 3-phosphatidyltransferase (PGS1, YCL004W, P25578); Phosphatidate cytidylyltransferase (CDS1, YBR029C, P38221); Cardiolipin synthase (CRD1, YDL142C, Q07560); Lipase 5 (TGL5, YOR081C, Q12043); Lipase 4 (TGL4, YKR089C, P36165); Phosphatidylglycerophosphatase GEP4, mitochondrial (GEP4, YHR100C, P38812); Taz1p (N1NWI7); Cld1p (N1P9W4); Mitochondrial distribution and morphology protein 35 (MDM35, YKL053C-A, O60200); Mitochondrial distribution and morphology protein 10 (MDM10, YAL010C, P18409); Maintenance of mitochondrial morphology protein 1 (MMM1, YLL006W, P41800); Mitochondrial distribution and morphology protein 34 (MDM34, YGL219C, P53083); Phosphatidate cytidylyltransferase, mitochondrial (TAM41, YGR046W, P53230); Protein UPS1, mitochondrial (UPS1, YLR193C, Q05776); Lysophosphatidic acid:oleoyl-CoA acyltransferase 1 (LOA1, YPR139C, Q06508); Mitochondrial distribution and morphology protein 12 (MDM12, YOL009C, Q92328)

Metabolites
Coenzyme A; Glycerol 3-phosphate; Pyrophosphate; LPA(16:0/0:0); Cytidine triphosphate; Palmityl-CoA; Dihydroxyacetone phosphate; Cytidine monophosphate; NADPH; NADP; hexadec-2-enoyl-CoA; palmitoyl-CoA; hydron; water; phosphate; PA(16:0/16:1(9Z)); CL(10:0/14:1(9Z)/16:1(11Z)/20:1(11Z)); 1-MLCL(0:0/16:0/16:0/16:0); 2-MLCL(16:0/16:0/16:0/0:0); CDP-DG(10:0/14:1(9Z)); CDP-DG(16:1(11Z)/20:1(11Z)); PA(10:0/14:1(9Z)); PGP(16:0/16:0); PG(16:0/16:0); Glycerone phosphate